mevalonate pathway III (archaea) in an organism or community that the file does not name
Subsystem of L_lactis_310 (DriesClose/Validation-PaRMMoSaHN), a genome-scale metabolic model of an organism or community that the file does not name. It holds 7 reactions and 5 genes.

reaction | equation | compartment | EC | gene rule | PMID
rxn00178_c0: Acetyl-CoA:acetyl-CoA C-acetyltransferase | 2 Acetyl-CoA ⇌ CoA + Acetoacetyl-CoA | cytosol | 2.3.1.16, 2.3.1.9 | MAHDIM_08525 or MAHDIM_10125 | -
rxn01454_c0: acetyl-CoA:acetoacetyl-CoA C-acetyltransferase (thioester-hydrolysing, carboxymethyl-forming) | H2O + Acetyl-CoA + Acetoacetyl-CoA → H+ + CoA + HMG-CoA | cytosol | 2.3.3.10, 4.1.3.5 | MAHDIM_08530 | -
rxn01501_c0: (R)-Mevalonate:NADP+ oxidoreductase (CoA acylating) | 2 H+ + 2 NADPH + HMG-CoA → 2 NADP + CoA + Mevalonic acid | cytosol | 1.1.1.34 | MAHDIM_08520 | -
rxn00874_c0: butanoyl-CoA:acetyl-CoA C-butanoyltransferase | Acetyl-CoA + Butyryl-CoA ⇌ CoA + 3-Oxohexanoyl-CoA | cytosol | 2.3.1.9, 2.3.1.16 | MAHDIM_08525 or MAHDIM_10125 | -
rxn13773_c0: Isopentenyl phosphate isomerase | Isopentenyl phosphate ⇌ DMAP | cytosol | 5.3.3.2 | MAHDIM_02665 | -
rxn20839_c0: isopentenyl phosphate kinase | H+ + ATP + Isopentenyl phosphate ⇌ ADP + Isopentenyldiphosphate | cytosol | 2.7.4.26 | - | -
rxn00830_c0: Isopentenyl-diphosphate delta3-delta2-isomerase | Isopentenyldiphosphate ⇌ DMAPP | cytosol | 5.3.3.2 | MAHDIM_02665 | -

Genes: MAHDIM_08525, MAHDIM_10125, MAHDIM_02665, MAHDIM_08530, MAHDIM_08520